Model Exported from COBRA Toolbox (emilpaulitz/PCM): MetaCyc:adenosine ribonucleotides de novo biosynthesis
Organism: an organism or community that the file does not name
5 reactions and 4 genes.

reaction | equation | compartment | EC | gene rule | PMID
IMPAL_h: IMP_L-Aspartate ligase | Aspartate + Inosine 5-Monophosphate + Guanosine triphosphate + 2.22742 prot_G00787 → Orthophosphate + 2 H+, proton + adenylo-succinate + Guanosine diphosphate | chloroplast | 6.3.4.4 | ATN13_3G53040 | -
R01083_EXP_1: N6-(1,2-dicarboxyethyl)AMP AMP-lyase (fumarate-forming) | adenylo-succinate + 1.83415 prot_G00200 → Adenosine 5-monophosphate + Fumarate | chloroplast | 4.3.2.2 | ATN13_1G41600 | -
R00127: ATP:AMP phosphotransferase | Adenosine 5-monophosphate + Adenosine 5-triphosphate + 0.0174127 prot_G01293 → 2 Adenosine 5-diphosphate | chloroplast | 2.7.4.3 | ATN13_5G35800 | -
R00127_REV: ATP:AMP phosphotransferase (reversible) | 2 Adenosine 5-diphosphate + 0.0174127 prot_G01293 → Adenosine 5-monophosphate + Adenosine 5-triphosphate | chloroplast | 2.7.4.3 | ATN13_5G35800 | -
R01083_EXP_2: N6-(1,2-dicarboxyethyl)AMP AMP-lyase (fumarate-forming) | adenylo-succinate + 1.85307 prot_G01165 → Adenosine 5-monophosphate + Fumarate | chloroplast | 4.3.2.2 | ATN13_4G25710 | -

Genes: ATN13_3G53040, ATN13_5G35800, ATN13_1G41600, ATN13_4G25710